Pantothenate and CoA biosynthesis in Oscillatoria nigro-viridis PCC 7112
Subsystem of Path2Models BMID000000142470, a genome-scale metabolic model of Oscillatoria nigro-viridis PCC 7112. It holds 17 reactions and 16 genes.
The model assigns no subsystems; reactions are grouped by the KEGG pathway of their KEGG reaction, so a group may be only a fragment of its pathway. Arrows are two-way because the pipeline did not curate directions.

reaction | equation | compartment | EC | gene rule | PMID
pyruvate:pyruvate acetaldehydetransferase (decarboxylating) | H(+) + 2 pyruvate ⇌ CO(2) + 2-acetyllactate | intracellular | 2.2.1.6, 4.1.3.18 | Osc7112_0128 or Osc7112_0955 or Osc7112_0990 | -
2,3-Dihydroxy-3-methylbutanoate:NADP+ oxidoreductase (isomerizing) | H(+) + 2-acetyllactate + NADPH ⇌ NADP(+) + 2,3-dihydroxy-3-methylbutanoate | intracellular | 1.1.1.86 | Osc7112_2084 | -
2,3-Dihydroxy-3-methylbutanoate hydro-lyase | 2,3-dihydroxy-3-methylbutanoate ⇌ H2O + 3-methyl-2-oxobutanoate | intracellular | 4.2.1.9 | Osc7112_5893 | -
L-Valine:2-oxoglutarate aminotransferase | 3-methyl-2-oxobutanoate + L-glutamate ⇌ L-valine zwitterion + 2-oxoglutarate | intracellular | 2.6.1.42, 2.6.1.6 | Osc7112_3912 or Osc7112_3568 | -
5,10-Methylenetetrahydrofolate:3-methyl-2-oxobutanoate hydroxymethyltransferase | (6R)-5,10-methylenetetrahydrofolate + H2O + 3-methyl-2-oxobutanoate ⇌ (6S)-5,6,7,8-tetrahydrofolate + 2-dehydropantoate | intracellular | 2.1.2.11 | Osc7112_5797 | -
(R)-Pantoate:NADP+ 2-oxidoreductase | H(+) + NADPH + 2-dehydropantoate ⇌ NADP(+) + (R)-pantoate | intracellular | 1.1.1.169 | Osc7112_5495 | -
(R)-Pantoate:beta-alanine ligase (AMP-forming) | H(+) + diphosphate(3-) + AMP + (R)-pantothenate ⇌ beta-alanine zwitterion + ATP + (R)-pantoate | intracellular | 6.3.2.1 | Osc7112_2235 | -
L-aspartate 1-carboxy-lyase (beta-alanine-forming) | H(+) + L-aspartate(1-) ⇌ CO(2) + beta-alanine zwitterion | intracellular | 4.1.1.11, 4.1.1.15 | Osc7112_5182 | -
Pantothenate amidohydrolase | H2O + (R)-pantothenate ⇌ beta-alanine zwitterion + (R)-pantoate | intracellular | 3.5.1.22 | Osc7112_2235 | -
N-[(R)-4'-Phosphopantothenoyl]-L-cysteine carboxy-lyase | H(+) + N-[(R)-4-phosphonatopantothenoyl]-L-cysteinate ⇌ CO(2) + D-pantetheine 4'-phosphate | intracellular | 4.1.1.36 | Osc7112_1531 | -
ATP:pantothenate 4'-phosphotransferase | H(+) + D-pantetheine 4'-phosphate + ADP ⇌ pantetheine + ATP | intracellular | 2.7.1.33, 2.7.1.34 | Osc7112_2971 | -
ATP:dephospho-CoA 3'-phosphotransferase | H(+) + CoA + ADP ⇌ ATP + 3'-dephospho-CoA(2-) | intracellular | 2.7.1.24 | Osc7112_4360 | -
CoA:apo-[acyl-carrier-protein] pantetheinephosphotransferase | CoA + apo-[acyl-carrier protein] ⇌ adenosine 3',5'-bisphosphate + holo-[acyl-carrier protein] | intracellular | 2.7.8.-, 2.7.8.7 | Osc7112_4975 or Osc7112_0805 | -
ATP:pantothenate 4'-phosphotransferase | H(+) + N-[(R)-4-phosphonatopantothenoyl]-L-cysteinate + ADP ⇌ ATP + N-[(R)-pantothenoyl]-L-cysteinate | intracellular | 2.7.1.33 | Osc7112_2971 | -
(R)-4'-Phosphopantothenate:L-cysteine ligase | H(+) + diphosphate(3-) + AMP + N-[(R)-4-phosphonatopantothenoyl]-L-cysteinate ⇌ ATP + (R)-4'-phosphopantothenate + L-cysteine zwitterion | intracellular | 6.3.2.5 | Osc7112_1531 | -
(R)-4'-Phosphopantothenate:L-cysteine ligase | (R)-4'-phosphopantothenate + L-cysteine zwitterion + CTP(3-) ⇌ H(+) + diphosphate(3-) + CMP + N-[(R)-4-phosphonatopantothenoyl]-L-cysteinate | intracellular | 6.3.2.5 | Osc7112_1531 | -
ATP:pantothenate 4'-phosphotransferase | H(+) + (R)-4'-phosphopantothenate + ADP ⇌ ATP + (R)-pantothenate | intracellular | 2.7.1.33 | Osc7112_2971 | -